De Novo Triacylglycerol Biosynthesis TG(16:1(9Z)/16:1(9Z)/20:2(11Z,14Z)) (SMP0032845, PW033745)

Organism: Homo sapiens
Category: Metabolic

Summary:
A triglyceride (TG, triacylglycerol, TAG, or triacylglyceride) is an ester derived from glycerol and three fatty acids. Triglycerides are the main constituents of body fat in humans and other animals, as well as vegetable fat. They are also present in the blood to enable the bidirectional transference of adipose fat and blood glucose from the liver, and are a major component of human skin oils. (Wikipedia) De novo biosynthesis of triglycerides is also known as the phosphatidic acid pathway, and it is mainly associated with the liver and adipose tissue. All membrane-localized enzymes are coloured dark green in the image. First, dihydroxyacetone phosphate (or glycerone phosphate) from glycolysis is used by the cytosolic enzyme glycerol-3-phosphate dehydrogenase [NAD(+)] to synthesize sn-glycerol 3-phosphate. Second, the mitochondrial outer membrane enzyme glycerol-3-phosphate acyltransferase esterifies an acyl-group to the sn-1 position of sn-glycerol 3-phosphate to form 1-acyl-sn-glycerol 3-phosphate (lysophosphatidic acid or LPA). The next three steps are localized to the endoplasmic reticulum membrane. The enzyme 1-acyl-sn-glycerol-3-phosphate acyltransferase converts LPA into phosphatidic acid (1,2-diacyl-sn-glycerol 3-phosphate) by esterifying an acyl-group to the sn-2 position of the glycerol backbone. Next, magnesium-dependent phosphatidate phosphatase catalyzes the conversion of phosphatidic acid into diacylglycerol. Last, the enzyme diacylglycerol O-acyltransferase synthesizes triacylglycerol from diacylglycerol and a fatty acyl-CoA.

Proteins:
Glycerol-3-phosphate acyltransferase 1, mitochondrial (GPAM, Q9HCL2); Glycerol-3-phosphate dehydrogenase [NAD(+)], cytoplasmic (GPD1, P21695); 1-acyl-sn-glycerol-3-phosphate acyltransferase alpha (AGPAT1, Q99943); Diacylglycerol O-acyltransferase 1 (DGAT1, O75907); Phosphatidate phosphatase LPIN1 (LPIN1, Q14693)

Metabolites:
Coenzyme A; DG(16:1(9Z)/16:1(9Z)/0:0); Dihydroxyacetone phosphate; Eicosadienoyl-CoA; Glycerol 3-phosphate; Hydrogen Ion; LPA(16:1(9Z)/0:0); NAD; NADH; PA(16:1(9Z)/16:1(9Z)); Palmitoleyl-CoA; Phosphate; TG(16:1(9Z)/16:1(9Z)/20:2(11Z,14Z)); Water

Reactions:
1. NADH + Dihydroxyacetone phosphate + Hydrogen Ion => NAD + Glycerol 3-phosphate; enzyme: Glycerol-3-phosphate dehydrogenase [NAD(+)], cytoplasmic (GPD1)
2. Palmitoleyl-CoA + Glycerol 3-phosphate => Coenzyme A + LPA(16:1(9Z)/0:0); enzyme: Glycerol-3-phosphate acyltransferase 1, mitochondrial (GPAM)
3. LPA(16:1(9Z)/0:0) + Palmitoleyl-CoA => Coenzyme A + PA(16:1(9Z)/16:1(9Z)); enzyme: 1-acyl-sn-glycerol-3-phosphate acyltransferase alpha (AGPAT1)
4. Water + PA(16:1(9Z)/16:1(9Z)) => DG(16:1(9Z)/16:1(9Z)/0:0) + Phosphate; enzyme: Phosphatidate phosphatase LPIN1 (LPIN1)
5. DG(16:1(9Z)/16:1(9Z)/0:0) + Eicosadienoyl-CoA => Coenzyme A + TG(16:1(9Z)/16:1(9Z)/20:2(11Z,14Z)); enzyme: Diacylglycerol O-acyltransferase 1 (DGAT1)

Linked pathways:
Glycolysis via Dihydroxyacetone phosphate

References:
PMID 18238778, PMID 21873652, PMID 16214399, PMID 8944226, PMID 24549054, PMID 7772607, PMID 14702039, PMID 17974005